C_beijerinckii_13821 (DriesClose/Validation-PaRMMoSaHN): UDP-N-acetylmuramoyl-pentapeptide biosynthesis III (meso-diaminopimelate containing)
Organism: an organism or community that the file does not name
8 reactions and 8 genes.

1. Phosphoenolpyruvate:UDP-N-acetyl-D-glucosamine 1-carboxyvinyl-transferase, EC 2.5.1.7
   Phosphoenolpyruvate + UDP-N-acetylglucosamine -> Phosphate + UDP-N-acetylglucosamine enolpyruvate  (cytosol)
   Genes: EGBHEG_11655 or EGBHEG_24780
   KEGG R00660; MetaNetX MNXR105032

2. UDP-N-acetylmuramate:NADP+ oxidoreductase, EC 1.3.1.98, 1.1.1.158
   H+ + NADH + UDP-N-acetylglucosamine enolpyruvate -> NAD + UDP-MurNAc  (cytosol)
   Genes: EGBHEG_06815
   MetaNetX MNXR108012

3. UDP-N-acetylmuramate:L-alanine ligase (ADP-forming), EC 6.3.2.8
   ATP + L-Alanine + UDP-MurNAc -> Phosphate + H+ + ADP + UDP-N-acetylmuramoyl-L-alanine  (cytosol)
   Genes: EGBHEG_22760
   MetaNetX MNXR105039

4. UDP-N-acetylmuramate:NADP+ oxidoreductase, EC 1.3.1.98, 1.1.1.158
   H+ + NADPH + UDP-N-acetylglucosamine enolpyruvate -> NADP + UDP-MurNAc  (cytosol)
   Genes: EGBHEG_06815
   MetaNetX MNXR105041

5. D-AlanineD-Alanine ligase (ADP-forming), EC 6.3.2.4
   ATP + 2 D-Alanine -> Phosphate + H+ + ADP + Ala-Ala  (cytosol)
   Genes: EGBHEG_25850
   KEGG R01150; MetaNetX MNXR95678

6. UDP-N-acetylmuramoyl-L-alanyl-D-glutamyl-L-lysine:alanyl-D-alanine ligase (ADP-forming), EC 6.3.2.10
   ATP + Ala-Ala + UDP-N-acetylmuramoyl-L-alanyl-D-glutamyl-L-lysine -> Phosphate + H+ + ADP + UDP-N-acetylmuramoyl-L-alanyl-D-glutamyl-L-lysyl-D-alanyl-D-alanine  (cytosol)
   Genes: EGBHEG_21815

7. UDP-N-acetylmuramoyl-L-alanyl-D-glutamyl-meso-2,6-diaminoheptanedioate:D-alanyl-D-alanine ligase(ADP-forming), EC 6.3.2.10
   ATP + Ala-Ala + UDP-N-acetylmuramoyl-L-alanyl-D-gamma-glutamyl-meso-2-6-diaminopimelate -> Phosphate + H+ + ADP + UDP-N-acetylmuramoyl-L-alanyl-D-glutamyl-6-carboxy-L-lysyl-D-alanyl- D-alanine  (cytosol)
   Genes: EGBHEG_21815
   KEGG R04617; MetaNetX MNXR109004

8. UDP-N-acetylmuramoyl-L-alanyl-D-glutamate:(L)-meso-2,6-diaminoheptanedioate gamma-ligase (ADP-forming), EC 6.3.2.13
   ATP + meso-2,6-Diaminopimelate + UDP-N-acetylmuramoyl-L-alanyl-D-glutamate -> Phosphate + H+ + ADP + UDP-N-acetylmuramoyl-L-alanyl-D-gamma-glutamyl-meso-2-6-diaminopimelate  (cytosol)
   Genes: EGBHEG_20235 or EGBHEG_21810
   KEGG R02788; MetaNetX MNXR107722

Genes: EGBHEG_11655, EGBHEG_24780, EGBHEG_25850, EGBHEG_20235, EGBHEG_21810, EGBHEG_06815, EGBHEG_22760, EGBHEG_21815